A KEGG organism pathway
Organism: Chlamydia trachomatis L2b/Canada2 (Prokaryotes > Bacteria > Chlamydiota > Chlamydia) (part 1 of 3)
Genes are placed on KEGG's reference pathway by orthology. The organism may not use every step.

## Reaction sequence 1
Step 1: Acetyl-[acyl-carrier protein] + Malonyl-[acyl-carrier protein] <=> Acetoacetyl-[acp]. Acetyl-[acyl-carrier protein] + Malonyl-[acyl-carrier protein] <=> Acetoacetyl-[acp] + CO2 + Acyl-carrier protein (R04355, EC 2.3.1.179). Catalysed by 3-oxoacyl-[acyl-carrier-protein] synthase II: L2BCAN2_00817.
Step 2: Acetoacetyl-[acp] <=> (3R)-3-Hydroxybutanoyl-[acyl-carrier protein]. (3R)-3-Hydroxybutanoyl-[acyl-carrier protein] + NADP+ <=> Acetoacetyl-[acp] + NADPH + H+ (R04533, EC 1.1.1.100). Catalysed by 3-oxoacyl-[acyl-carrier protein] reductase: L2BCAN2_00243.
Step 3: (3R)-3-Hydroxybutanoyl-[acyl-carrier protein] <=> But-2-enoyl-[acyl-carrier protein]. (3R)-3-Hydroxybutanoyl-[acyl-carrier protein] <=> But-2-enoyl-[acyl-carrier protein] + H2O (R04428, EC 4.2.1.59). Catalysed by 3-hydroxyacyl-[acyl-carrier-protein] dehydratase: L2BCAN2_00559.
Step 4: But-2-enoyl-[acyl-carrier protein] <=> Butyryl-[acp]. Butyryl-[acp] + NAD+ <=> But-2-enoyl-[acyl-carrier protein] + NADH + H+ (R04429, EC 1.3.1.9). Catalysed by enoyl-[acyl-carrier protein] reductase I: L2BCAN2_00105. Alternatively: Butyryl-[acp] + NADP+ <=> But-2-enoyl-[acyl-carrier protein] + NADPH + H+ (R04430, EC 1.3.1.10). Catalysed by enoyl-[acyl-carrier protein] reductase I: L2BCAN2_00105.
Step 5: Butyryl-[acp] + Malonyl-[acyl-carrier protein] <=> 3-Oxohexanoyl-[acp]. Butyryl-[acp] + Malonyl-[acyl-carrier protein] <=> 3-Oxohexanoyl-[acp] + CO2 + Acyl-carrier protein (R04952, EC 2.3.1.179). Catalysed by 3-oxoacyl-[acyl-carrier-protein] synthase II: L2BCAN2_00817.
Step 6: 3-Oxohexanoyl-[acp] <=> (3R)-3-Hydroxyhexanoyl-[acyl-carrier protein]. (3R)-3-Hydroxyhexanoyl-[acyl-carrier protein] + NADP+ <=> 3-Oxohexanoyl-[acp] + NADPH + H+ (R04953, EC 1.1.1.100). Catalysed by 3-oxoacyl-[acyl-carrier protein] reductase: L2BCAN2_00243.
Step 7: (3R)-3-Hydroxyhexanoyl-[acyl-carrier protein] <=> trans-Hex-2-enoyl-[acp]. (3R)-3-Hydroxyhexanoyl-[acyl-carrier protein] <=> trans-Hex-2-enoyl-[acp] + H2O (R04954, EC 4.2.1.59). Catalysed by 3-hydroxyacyl-[acyl-carrier-protein] dehydratase: L2BCAN2_00559.
Step 8: trans-Hex-2-enoyl-[acp] <=> Hexanoyl-[acp]. Hexanoyl-[acp] + NAD+ <=> trans-Hex-2-enoyl-[acp] + NADH + H+ (R04955, EC 1.3.1.9). Catalysed by enoyl-[acyl-carrier protein] reductase I: L2BCAN2_00105. Alternatively: Hexanoyl-[acp] + NADP+ <=> trans-Hex-2-enoyl-[acp] + NADPH + H+ (R04956, EC 1.3.1.10). Catalysed by enoyl-[acyl-carrier protein] reductase I: L2BCAN2_00105.
Step 9: Hexanoyl-[acp] + Malonyl-[acyl-carrier protein] <=> 3-Oxooctanoyl-[acp]. Hexanoyl-[acp] + Malonyl-[acyl-carrier protein] <=> 3-Oxooctanoyl-[acp] + CO2 + Acyl-carrier protein (R04957, EC 2.3.1.179). Catalysed by 3-oxoacyl-[acyl-carrier-protein] synthase II: L2BCAN2_00817.
Step 10: 3-Oxooctanoyl-[acp] <=> (3R)-3-Hydroxyoctanoyl-[acyl-carrier protein]. (3R)-3-Hydroxyoctanoyl-[acyl-carrier protein] + NADP+ <=> 3-Oxooctanoyl-[acp] + NADPH + H+ (R04536, EC 1.1.1.100). Catalysed by 3-oxoacyl-[acyl-carrier protein] reductase: L2BCAN2_00243.
Step 11: (3R)-3-Hydroxyoctanoyl-[acyl-carrier protein] <=> trans-Oct-2-enoyl-[acp]. (3R)-3-Hydroxyoctanoyl-[acyl-carrier protein] <=> trans-Oct-2-enoyl-[acp] + H2O (R04537, EC 4.2.1.59). Catalysed by 3-hydroxyacyl-[acyl-carrier-protein] dehydratase: L2BCAN2_00559.
Step 12: trans-Oct-2-enoyl-[acp] <=> Octanoyl-[acp]. Octanoyl-[acp] + NAD+ <=> trans-Oct-2-enoyl-[acp] + NADH + H+ (R04958, EC 1.3.1.9). Catalysed by enoyl-[acyl-carrier protein] reductase I: L2BCAN2_00105. Alternatively: Octanoyl-[acp] + NADP+ <=> trans-Oct-2-enoyl-[acp] + NADPH + H+ (R04959, EC 1.3.1.10). Catalysed by enoyl-[acyl-carrier protein] reductase I: L2BCAN2_00105.
Step 13: Octanoyl-[acp] + Malonyl-[acyl-carrier protein] <=> 3-Oxodecanoyl-[acp]. Octanoyl-[acp] + Malonyl-[acyl-carrier protein] <=> 3-Oxodecanoyl-[acp] + CO2 + Acyl-carrier protein (R04960, EC 2.3.1.179). Catalysed by 3-oxoacyl-[acyl-carrier-protein] synthase II: L2BCAN2_00817.
Step 14: 3-Oxodecanoyl-[acp] <=> (3R)-3-Hydroxydecanoyl-[acyl-carrier protein]. (3R)-3-Hydroxydecanoyl-[acyl-carrier protein] + NADP+ <=> 3-Oxodecanoyl-[acp] + NADPH (R04534, EC 1.1.1.100). Catalysed by 3-oxoacyl-[acyl-carrier protein] reductase: L2BCAN2_00243.
Step 15: (3R)-3-Hydroxydecanoyl-[acyl-carrier protein] <=> trans-Dec-2-enoyl-[acp]. (3R)-3-Hydroxydecanoyl-[acyl-carrier protein] <=> trans-Dec-2-enoyl-[acp] + H2O (R04535, EC 4.2.1.59). Catalysed by 3-hydroxyacyl-[acyl-carrier-protein] dehydratase: L2BCAN2_00559.
Step 16: trans-Dec-2-enoyl-[acp] <=> Decanoyl-[acp]. Decanoyl-[acp] + NAD+ <=> trans-Dec-2-enoyl-[acp] + NADH + H+ (R04961, EC 1.3.1.9). Catalysed by enoyl-[acyl-carrier protein] reductase I: L2BCAN2_00105. Alternatively: Decanoyl-[acp] + NADP+ <=> trans-Dec-2-enoyl-[acp] + NADPH + H+ (R04962, EC 1.3.1.10). Catalysed by enoyl-[acyl-carrier protein] reductase I: L2BCAN2_00105.
Step 17: Decanoyl-[acp] + Malonyl-[acyl-carrier protein] <=> 3-Oxododecanoyl-[acp]. Decanoyl-[acp] + Malonyl-[acyl-carrier protein] <=> 3-Oxododecanoyl-[acp] + CO2 + Acyl-carrier protein (R04963, EC 2.3.1.179). Catalysed by 3-oxoacyl-[acyl-carrier-protein] synthase II: L2BCAN2_00817.
Step 18: 3-Oxododecanoyl-[acp] <=> (3R)-3-Hydroxydodecanoyl-[acyl-carrier protein]. (3R)-3-Hydroxydodecanoyl-[acyl-carrier protein] + NADP+ <=> 3-Oxododecanoyl-[acp] + NADPH + H+ (R04964, EC 1.1.1.100). Catalysed by 3-oxoacyl-[acyl-carrier protein] reductase: L2BCAN2_00243.
Step 19: (3R)-3-Hydroxydodecanoyl-[acyl-carrier protein] <=> trans-Dodec-2-enoyl-[acp]. (3R)-3-Hydroxydodecanoyl-[acyl-carrier protein] <=> trans-Dodec-2-enoyl-[acp] + H2O (R04965, EC 4.2.1.59). Catalysed by 3-hydroxyacyl-[acyl-carrier-protein] dehydratase: L2BCAN2_00559.
Step 20: trans-Dodec-2-enoyl-[acp] <=> Dodecanoyl-[acyl-carrier protein]. Dodecanoyl-[acyl-carrier protein] + NAD+ <=> trans-Dodec-2-enoyl-[acp] + NADH + H+ (R04724, EC 1.3.1.9). Catalysed by enoyl-[acyl-carrier protein] reductase I: L2BCAN2_00105. Alternatively: Dodecanoyl-[acyl-carrier protein] + NADP+ <=> trans-Dodec-2-enoyl-[acp] + NADPH + H+ (R04725, EC 1.3.1.10). Catalysed by enoyl-[acyl-carrier protein] reductase I: L2BCAN2_00105.
Step 21: Dodecanoyl-[acyl-carrier protein] + Malonyl-[acyl-carrier protein] <=> 3-Oxotetradecanoyl-[acp]. Dodecanoyl-[acyl-carrier protein] + Malonyl-[acyl-carrier protein] <=> 3-Oxotetradecanoyl-[acp] + CO2 + Acyl-carrier protein (R04726, EC 2.3.1.179). Catalysed by 3-oxoacyl-[acyl-carrier-protein] synthase II: L2BCAN2_00817.
Step 22: 3-Oxotetradecanoyl-[acp] <=> (3R)-3-Hydroxytetradecanoyl-[acyl-carrier protein]. (3R)-3-Hydroxytetradecanoyl-[acyl-carrier protein] + NADP+ <=> 3-Oxotetradecanoyl-[acp] + NADPH + H+ (R04566, EC 1.1.1.100). Catalysed by 3-oxoacyl-[acyl-carrier protein] reductase: L2BCAN2_00243.
Step 23: (3R)-3-Hydroxytetradecanoyl-[acyl-carrier protein] <=> trans-Tetradec-2-enoyl-[acp]. (3R)-3-Hydroxytetradecanoyl-[acyl-carrier protein] <=> trans-Tetradec-2-enoyl-[acp] + H2O (R04568, EC 4.2.1.59). Catalysed by 3-hydroxyacyl-[acyl-carrier-protein] dehydratase: L2BCAN2_00559.
Step 24: trans-Tetradec-2-enoyl-[acp] <=> Tetradecanoyl-[acp]. Tetradecanoyl-[acp] + NAD+ <=> trans-Tetradec-2-enoyl-[acp] + NADH + H+ (R04966, EC 1.3.1.9). Catalysed by enoyl-[acyl-carrier protein] reductase I: L2BCAN2_00105. Alternatively: Tetradecanoyl-[acp] + NADP+ <=> trans-Tetradec-2-enoyl-[acp] + NADPH + H+ (R04967, EC 1.3.1.10). Catalysed by enoyl-[acyl-carrier protein] reductase I: L2BCAN2_00105.
Step 25: Tetradecanoyl-[acp] + Malonyl-[acyl-carrier protein] <=> 3-Oxohexadecanoyl-[acp]. Tetradecanoyl-[acp] + Malonyl-[acyl-carrier protein] <=> 3-Oxohexadecanoyl-[acp] + CO2 + Acyl-carrier protein (R04968, EC 2.3.1.179). Catalysed by 3-oxoacyl-[acyl-carrier-protein] synthase II: L2BCAN2_00817.
Step 26: 3-Oxohexadecanoyl-[acp] <=> (3R)-3-Hydroxypalmitoyl-[acyl-carrier protein]. (3R)-3-Hydroxypalmitoyl-[acyl-carrier protein] + NADP+ <=> 3-Oxohexadecanoyl-[acp] + NADPH + H+ (R04543, EC 1.1.1.100). Catalysed by 3-oxoacyl-[acyl-carrier protein] reductase: L2BCAN2_00243.
Step 27: (3R)-3-Hydroxypalmitoyl-[acyl-carrier protein] <=> trans-Hexadec-2-enoyl-[acp]. (3R)-3-Hydroxypalmitoyl-[acyl-carrier protein] <=> trans-Hexadec-2-enoyl-[acp] + H2O (R04544, EC 4.2.1.59). Catalysed by 3-hydroxyacyl-[acyl-carrier-protein] dehydratase: L2BCAN2_00559.
Step 28: trans-Hexadec-2-enoyl-[acp] <=> Hexadecanoyl-[acp]. Hexadecanoyl-[acp] + NAD+ <=> trans-Hexadec-2-enoyl-[acp] + NADH + H+ (R04969, EC 1.3.1.9). Catalysed by enoyl-[acyl-carrier protein] reductase I: L2BCAN2_00105. Alternatively: Hexadecanoyl-[acp] + NADP+ <=> trans-Hexadec-2-enoyl-[acp] + NADPH + H+ (R04970, EC 1.3.1.10). Catalysed by enoyl-[acyl-carrier protein] reductase I: L2BCAN2_00105.

## Reaction sequence 2
Step 1: beta-D-Glucose 6-phosphate <=> D-Glucono-1,5-lactone 6-phosphate. beta-D-Glucose 6-phosphate + NADP+ <=> D-Glucono-1,5-lactone 6-phosphate + NADPH + H+ (R02736, EC 1.1.1.363, 1.1.1.49). Catalysed by glucose-6-phosphate 1-dehydrogenase: L2BCAN2_00187. Alternatively: beta-D-Glucose 6-phosphate + NAD+ <=> D-Glucono-1,5-lactone 6-phosphate + NADH + H+ (R10907, EC 1.1.1.363). Catalysed by glucose-6-phosphate 1-dehydrogenase: L2BCAN2_00187.
Step 2: D-Glucono-1,5-lactone 6-phosphate <=> 6-Phospho-D-gluconate. D-Glucono-1,5-lactone 6-phosphate + H2O <=> 6-Phospho-D-gluconate (R02035, EC 3.1.1.31). Catalysed by 6-phosphogluconolactonase: L2BCAN2_00188.
Step 3: 6-Phospho-D-gluconate <=> D-Ribulose 5-phosphate. 6-Phospho-D-gluconate + NADP+ <=> D-Ribulose 5-phosphate + CO2 + NADPH + H+ (R01528, EC 1.1.1.44). Catalysed by 6-phosphogluconate dehydrogenase: L2BCAN2_00066. Alternatively: 6-Phospho-D-gluconate + NAD+ <=> D-Ribulose 5-phosphate + CO2 + NADH + H+ (R10221, EC 1.1.1.343). Catalysed by 6-phosphogluconate dehydrogenase: L2BCAN2_00066.
Step 4: D-Ribulose 5-phosphate <=> D-Xylulose 5-phosphate (R01529, EC 5.1.3.1). Catalysed by ribulose-phosphate 3-epimerase: L2BCAN2_00123.
Step 5: From the product of step 3: D-Ribulose 5-phosphate <=> D-Ribose 5-phosphate. D-Ribose 5-phosphate <=> D-Ribulose 5-phosphate (R01056, EC 5.3.1.6). Catalysed by ribose 5-phosphate isomerase A: L2BCAN2_00217.
Step 6: D-Ribose 5-phosphate + D-Xylulose 5-phosphate <=> Sedoheptulose 7-phosphate + D-Glyceraldehyde 3-phosphate. Sedoheptulose 7-phosphate + D-Glyceraldehyde 3-phosphate <=> D-Ribose 5-phosphate + D-Xylulose 5-phosphate (R01641, EC 2.2.1.1). Catalysed by transketolase: L2BCAN2_00796.
Step 7: Sedoheptulose 7-phosphate + D-Glyceraldehyde 3-phosphate <=> D-Erythrose 4-phosphate + D-Fructose 6-phosphate (R08575, EC 2.2.1.2). Catalysed by transaldolase: L2BCAN2_00319.
Step 8: D-Erythrose 4-phosphate + D-Xylulose 5-phosphate <=> D-Fructose 6-phosphate + D-Glyceraldehyde 3-phosphate. D-Fructose 6-phosphate + D-Glyceraldehyde 3-phosphate <=> D-Erythrose 4-phosphate + D-Xylulose 5-phosphate (R01067, EC 2.2.1.1). Catalysed by transketolase: L2BCAN2_00796.
Step 9: D-Fructose 6-phosphate <=> alpha-D-Glucose 6-phosphate. alpha-D-Glucose 6-phosphate <=> D-Fructose 6-phosphate (R13199, EC 5.3.1.9). Catalysed by glucose-6-phosphate isomerase: L2BCAN2_00392.
Step 10: alpha-D-Glucose 6-phosphate <=> beta-D-Glucose 6-phosphate (R02739, EC 5.3.1.9). Catalysed by glucose-6-phosphate isomerase: L2BCAN2_00392.

## Reaction sequence 3
Step 1: L-Glutamate <=> L-Glutamyl-tRNA(Glu). tRNA(Glu) + L-Glutamate + ATP <=> L-Glutamyl-tRNA(Glu) + Diphosphate + AMP (R05578, EC 6.1.1.17). Catalysed by glutamyl-tRNA synthetase: L2BCAN2_00465.
Step 2: L-Glutamyl-tRNA(Glu) <=> (S)-4-Amino-5-oxopentanoate. L-Glutamyl-tRNA(Glu) + NADPH + H+ <=> (S)-4-Amino-5-oxopentanoate + tRNA(Glu) + NADP+ (R04109, EC 1.2.1.70). Catalysed by glutamyl-tRNA reductase: L2BCAN2_00697.
Step 3: (S)-4-Amino-5-oxopentanoate <=> 5-Aminolevulinate. 5-Aminolevulinate <=> (S)-4-Amino-5-oxopentanoate (R02272, EC 5.4.3.8). Catalysed by glutamate-1-semialdehyde 2,1-aminomutase: L2BCAN2_00214.
Step 4: 5-Aminolevulinate <=> Porphobilinogen. 2 5-Aminolevulinate <=> Porphobilinogen + 2 H2O (R00036, EC 4.2.1.24). Catalysed by porphobilinogen synthase: L2BCAN2_00665.
Step 5: Porphobilinogen <=> Hydroxymethylbilane. 4 Porphobilinogen + H2O <=> Hydroxymethylbilane + 4 Ammonia (R00084, EC 2.5.1.61). Catalysed by hydroxymethylbilane synthase: L2BCAN2_00305.
Step 6: Hydroxymethylbilane <=> Uroporphyrinogen III. Hydroxymethylbilane <=> Uroporphyrinogen III + H2O (R03165, EC 4.2.1.75). Catalysed by uroporphyrinogen-III synthase: L2BCAN2_00452.
Step 7: Uroporphyrinogen III <=> Coproporphyrinogen III. Uroporphyrinogen III <=> Coproporphyrinogen III + 4 CO2 (R03197, EC 4.1.1.37). Catalysed by uroporphyrinogen decarboxylase: L2BCAN2_00791.
Step 8: Coproporphyrinogen III <=> Protoporphyrinogen IX. Coproporphyrinogen III + 2 S-Adenosyl-L-methionine <=> Protoporphyrinogen IX + 2 CO2 + 2 L-Methionine + 2 5'-Deoxyadenosine (R06895, EC 1.3.98.3). Catalysed by oxygen-independent coproporphyrinogen III oxidase: L2BCAN2_00790.
Step 9: Protoporphyrinogen IX <=> Protoporphyrin. Protoporphyrinogen IX + 3 Oxygen <=> Protoporphyrin + 3 Hydrogen peroxide (R03222, EC 1.3.3.4). Catalysed by protoporphyrinogen/coproporphyrinogen III oxidase: L2BCAN2_00789.
Step 10: Protoporphyrin <=> Heme. Protoporphyrin + Fe2+ <=> Heme + 2 H+ (R00310, EC 4.98.1.1). Catalysed by protoporphyrin/coproporphyrin ferrochelatase: L2BCAN2_00510.

## Reaction sequence 4 (genes listed for only part of it)
Step 1: GTP <=> 2,5-Diamino-6-(5-phospho-D-ribosylamino)pyrimidin-4(3H)-one. GTP + 4 H2O <=> Formate + 2,5-Diamino-6-(5-phospho-D-ribosylamino)pyrimidin-4(3H)-one + 2 Orthophosphate (R00425, EC 3.5.4.25). Catalysed by 3,4-dihydroxy 2-butanone 4-phosphate synthase / GTP cyclohydrolase II: L2BCAN2_00772.
Step 2: 2,5-Diamino-6-(5-phospho-D-ribosylamino)pyrimidin-4(3H)-one <=> Dihydroneopterin phosphate. 2,5-Diamino-6-(5-phospho-D-ribosylamino)pyrimidin-4(3H)-one <=> Dihydroneopterin phosphate + H2O (R11072, EC 4.2.1.160). Catalysed by 2,5-diamino-6-(5-phospho-D-ribosylamino)pyrimidin-4(3H)-one isomerase/dehydratase: L2BCAN2_00337.
Step 3: Dihydroneopterin phosphate <=> 7,8-Dihydroneopterin. Reaction R04621. No gene is listed for this step.
Step 4: 7,8-Dihydroneopterin <=> 6-(Hydroxymethyl)-7,8-dihydropterin. 7,8-Dihydroneopterin <=> Glycolaldehyde + 6-(Hydroxymethyl)-7,8-dihydropterin (R03504, EC 4.1.2.25). Catalysed by 7,8-dihydroneopterin aldolase/epimerase/oxygenase: L2BCAN2_00645.
Step 5: 6-(Hydroxymethyl)-7,8-dihydropterin <=> 6-Hydroxymethyl-7,8-dihydropterin diphosphate. ATP + 6-(Hydroxymethyl)-7,8-dihydropterin <=> AMP + 6-Hydroxymethyl-7,8-dihydropterin diphosphate (R03503, EC 2.7.6.3). Catalysed by 2-amino-4-hydroxy-6-hydroxymethyldihydropteridine diphosphokinase / dihydropteroate synthase: L2BCAN2_00644.
Step 6: From the product of step 4: 6-(Hydroxymethyl)-7,8-dihydropterin <=> Dihydropteroate. 6-(Hydroxymethyl)-7,8-dihydropterin + 4-Aminobenzoate <=> Dihydropteroate + H2O (R03066, EC 2.5.1.15). Catalysed by 2-amino-4-hydroxy-6-hydroxymethyldihydropteridine diphosphokinase / dihydropteroate synthase: L2BCAN2_00644.
Step 7: From the product of step 5: 6-Hydroxymethyl-7,8-dihydropterin diphosphate <=> Dihydropteroate. 6-Hydroxymethyl-7,8-dihydropterin diphosphate + 4-Aminobenzoate <=> Diphosphate + Dihydropteroate (R03067, EC 2.5.1.15). Catalysed by 2-amino-4-hydroxy-6-hydroxymethyldihydropteridine diphosphokinase / dihydropteroate synthase: L2BCAN2_00644.
Step 8: Dihydropteroate <=> Dihydrofolate. ATP + Dihydropteroate + L-Glutamate <=> ADP + Orthophosphate + Dihydrofolate (R02237, EC 6.3.2.12, 6.3.2.17). Catalysed by dihydrofolate synthase / folylpolyglutamate synthase: L2BCAN2_00642.
Step 9: Dihydrofolate <=> Tetrahydrofolate. Tetrahydrofolate + NAD+ <=> Dihydrofolate + NADH + H+ (R00936, EC 1.5.1.3). Catalysed by dihydrofolate reductase: L2BCAN2_00643. Alternatively: Tetrahydrofolate + NADP+ <=> Dihydrofolate + NADPH + H+ (R00939, EC 1.5.1.3). Catalysed by dihydrofolate reductase: L2BCAN2_00643.

## Reaction sequence 5
Step 1: ADP <=> dADP. dADP + Thioredoxin disulfide + H2O <=> Thioredoxin + ADP (R02017, EC 1.17.4.1). Catalysed by ribonucleoside-diphosphate reductase alpha chain: L2BCAN2_00879; ribonucleoside-diphosphate reductase beta chain: L2BCAN2_00880.
Step 2: dADP <=> dATP. ATP + dADP <=> ADP + dATP (R01137, EC 2.7.4.6). Catalysed by nucleoside-diphosphate kinase: L2BCAN2_00526.
Step 3: New starting compound: GDP <=> dGDP. dGDP + Thioredoxin disulfide + H2O <=> GDP + Thioredoxin (R02019, EC 1.17.4.1). Catalysed by ribonucleoside-diphosphate reductase alpha chain: L2BCAN2_00879; ribonucleoside-diphosphate reductase beta chain: L2BCAN2_00880.
Step 4: dGDP <=> dGTP. ATP + dGDP <=> ADP + dGTP (R01857, EC 2.7.4.6). Catalysed by nucleoside-diphosphate kinase: L2BCAN2_00526.
Step 5: New starting compound: CDP <=> dCDP. dCDP + Thioredoxin disulfide + H2O <=> Thioredoxin + CDP (R02024, EC 1.17.4.1). Catalysed by ribonucleoside-diphosphate reductase alpha chain: L2BCAN2_00879; ribonucleoside-diphosphate reductase beta chain: L2BCAN2_00880.
Step 6: dCDP <=> dCTP. ATP + dCDP <=> ADP + dCTP (R02326, EC 2.7.4.6). Catalysed by nucleoside-diphosphate kinase: L2BCAN2_00526.
Step 7: New starting compound: UDP <=> dUDP. dUDP + Thioredoxin disulfide + H2O <=> Thioredoxin + UDP (R02018, EC 1.17.4.1). Catalysed by ribonucleoside-diphosphate reductase alpha chain: L2BCAN2_00879; ribonucleoside-diphosphate reductase beta chain: L2BCAN2_00880.
Step 8: dUDP <=> dUTP. ATP + dUDP <=> ADP + dUTP (R02331, EC 2.7.4.6). Catalysed by nucleoside-diphosphate kinase: L2BCAN2_00526.

## Reaction sequence 6
Step 1: Phosphoenolpyruvate + D-Erythrose 4-phosphate <=> 2-Dehydro-3-deoxy-D-arabino-heptonate 7-phosphate. Phosphoenolpyruvate + D-Erythrose 4-phosphate + H2O <=> 2-Dehydro-3-deoxy-D-arabino-heptonate 7-phosphate + Orthophosphate (R01826, EC 2.5.1.54). Catalysed by 3-deoxy-7-phosphoheptulonate synthase: L2BCAN2_00396.
Step 2: 2-Dehydro-3-deoxy-D-arabino-heptonate 7-phosphate <=> 3-Dehydroquinate. 2-Dehydro-3-deoxy-D-arabino-heptonate 7-phosphate <=> 3-Dehydroquinate + Orthophosphate (R03083, EC 4.2.3.4). Catalysed by 3-dehydroquinate synthase: L2BCAN2_00383.
Step 3: 3-Dehydroquinate <=> 3-Dehydroshikimate. 3-Dehydroquinate <=> 3-Dehydroshikimate + H2O (R03084, EC 4.2.1.10). Catalysed by 3-dehydroquinate dehydratase / shikimate dehydrogenase: L2BCAN2_00384.
Step 4: 3-Dehydroshikimate <=> Shikimate. Shikimate + NADP+ <=> 3-Dehydroshikimate + NADPH + H+ (R02413, EC 1.1.1.25). Catalysed by 3-dehydroquinate dehydratase / shikimate dehydrogenase: L2BCAN2_00384.
Step 5: Shikimate <=> Shikimate 3-phosphate. ATP + Shikimate <=> ADP + Shikimate 3-phosphate (R02412, EC 2.7.1.71). Catalysed by shikimate kinase: L2BCAN2_00381.
Step 6: Shikimate 3-phosphate <=> 5-O-(1-Carboxyvinyl)-3-phosphoshikimate. Phosphoenolpyruvate + Shikimate 3-phosphate <=> Orthophosphate + 5-O-(1-Carboxyvinyl)-3-phosphoshikimate (R03460, EC 2.5.1.19). Catalysed by 3-phosphoshikimate 1-carboxyvinyltransferase: L2BCAN2_00380.
Step 7: 5-O-(1-Carboxyvinyl)-3-phosphoshikimate <=> Chorismate. 5-O-(1-Carboxyvinyl)-3-phosphoshikimate <=> Chorismate + Orthophosphate (R01714, EC 4.2.3.5). Catalysed by chorismate synthase: L2BCAN2_00382.

## Reaction sequence 7
Step 1: D-Fructose 6-phosphate <=> D-Glucosamine 6-phosphate. L-Glutamine + D-Fructose 6-phosphate <=> L-Glutamate + D-Glucosamine 6-phosphate (R00768, EC 2.6.1.16). Catalysed by glutamine---fructose-6-phosphate transaminase (isomerizing): L2BCAN2_00867.
Step 2: D-Glucosamine 6-phosphate <=> alpha-D-Glucosamine 1-phosphate. alpha-D-Glucosamine 1-phosphate <=> D-Glucosamine 6-phosphate (R02060, EC 5.4.2.10). Catalysed by phosphoglucosamine mutase: L2BCAN2_00866.
Step 3: alpha-D-Glucosamine 1-phosphate <=> N-Acetyl-alpha-D-glucosamine 1-phosphate. Acetyl-CoA + alpha-D-Glucosamine 1-phosphate <=> CoA + N-Acetyl-alpha-D-glucosamine 1-phosphate (R05332, EC 2.3.1.157). Catalysed by bifunctional UDP-N-acetylglucosamine pyrophosphorylase / glucosamine-1-phosphate N-acetyltransferase: L2BCAN2_00660.
Step 4: N-Acetyl-alpha-D-glucosamine 1-phosphate <=> UDP-N-acetyl-alpha-D-glucosamine. UTP + N-Acetyl-alpha-D-glucosamine 1-phosphate <=> Diphosphate + UDP-N-acetyl-alpha-D-glucosamine (R00416, EC 2.7.7.23). Catalysed by UDP-N-acetylglucosamine/UDP-N-acetylgalactosamine diphosphorylase: L2BCAN2_00756; bifunctional UDP-N-acetylglucosamine pyrophosphorylase / glucosamine-1-phosphate N-acetyltransferase: L2BCAN2_00660.
Step 5: UDP-N-acetyl-alpha-D-glucosamine <=> UDP-N-acetyl-3-(1-carboxyvinyl)-D-glucosamine. Phosphoenolpyruvate + UDP-N-acetyl-alpha-D-glucosamine <=> UDP-N-acetyl-3-(1-carboxyvinyl)-D-glucosamine + Orthophosphate (R00660, EC 2.5.1.7). Catalysed by UDP-N-acetylglucosamine 1-carboxyvinyltransferase: L2BCAN2_00475.
Step 6: UDP-N-acetyl-3-(1-carboxyvinyl)-D-glucosamine <=> UDP-N-acetylmuramate. UDP-N-acetylmuramate + NAD+ <=> UDP-N-acetyl-3-(1-carboxyvinyl)-D-glucosamine + NADH + H+ (R03191, EC 1.3.1.98). Catalysed by UDP-N-acetylmuramate dehydrogenase: L2BCAN2_00883. Alternatively: UDP-N-acetylmuramate + NADP+ <=> UDP-N-acetyl-3-(1-carboxyvinyl)-D-glucosamine + NADPH + H+ (R03192, EC 1.3.1.98). Catalysed by UDP-N-acetylmuramate dehydrogenase: L2BCAN2_00883.

## Reaction sequence 8
Step 1: Glycerone phosphate <=> D-Glyceraldehyde 3-phosphate. D-Glyceraldehyde 3-phosphate <=> Glycerone phosphate (R01015, EC 5.3.1.1). Catalysed by triosephosphate isomerase (TIM): L2BCAN2_00338.
Step 2: D-Glyceraldehyde 3-phosphate <=> 3-Phospho-D-glyceroyl phosphate. D-Glyceraldehyde 3-phosphate + Orthophosphate + NAD+ <=> 3-Phospho-D-glyceroyl phosphate + NADH + H+ (R01061, EC 1.2.1.12). Catalysed by glyceraldehyde 3-phosphate dehydrogenase (phosphorylating): L2BCAN2_00532.
Step 3: 3-Phospho-D-glyceroyl phosphate <=> 3-Phospho-D-glycerate. ATP + 3-Phospho-D-glycerate <=> ADP + 3-Phospho-D-glyceroyl phosphate (R01512, EC 2.7.2.3). Catalysed by phosphoglycerate kinase: L2BCAN2_00733.
Step 4: 3-Phospho-D-glycerate <=> 2-Phospho-D-glycerate. 2-Phospho-D-glycerate <=> 3-Phospho-D-glycerate (R01518, EC 5.4.2.11). Catalysed by 2,3-bisphosphoglycerate-dependent phosphoglycerate mutase: L2BCAN2_00763.
Step 5: 2-Phospho-D-glycerate <=> Phosphoenolpyruvate. 2-Phospho-D-glycerate <=> Phosphoenolpyruvate + H2O (R00658, EC 4.2.1.11). Catalysed by enolase 1/2/3: L2BCAN2_00615.
Step 6: Phosphoenolpyruvate <=> Pyruvate. ATP + Pyruvate <=> ADP + Phosphoenolpyruvate (R00200, EC 2.7.1.40). Catalysed by pyruvate kinase: L2BCAN2_00343.

## Reaction sequence 9
Step 1: UMP <=> UDP. ATP + UMP <=> ADP + UDP (R00158, EC 2.7.4.22). Catalysed by uridylate kinase: L2BCAN2_00716.
Step 2: UDP <=> UTP. ATP + UDP <=> ADP + UTP (R00156, EC 2.7.4.6). Catalysed by nucleoside-diphosphate kinase: L2BCAN2_00526.
Step 3: UTP <=> CTP. ATP + UTP + Ammonia <=> ADP + Orthophosphate + CTP (R00571, EC 6.3.4.2). Catalysed by CTP synthase: L2BCAN2_00185. Alternatively: ATP + UTP + L-Glutamine + H2O <=> ADP + Orthophosphate + CTP + L-Glutamate (R00573, EC 6.3.4.2). Catalysed by CTP synthase: L2BCAN2_00185.
Step 4: CTP <=> CDP. ATP + CDP <=> ADP + CTP (R00570, EC 2.7.4.6). Catalysed by nucleoside-diphosphate kinase: L2BCAN2_00526.

## Reaction sequence 10
Step 1: 2-Oxoglutarate + Enzyme N6-(lipoyl)lysine => [Dihydrolipoyllysine-residue succinyltransferase] S-succinyldihydrolipoyllysine. 2-Oxoglutarate + Thiamin diphosphate <=> 3-Carboxy-1-hydroxypropyl-ThPP + CO2 (R00621, EC 1.2.4.2). Catalysed by 2-oxoglutarate dehydrogenase E1 component: L2BCAN2_00056. Then: 3-Carboxy-1-hydroxypropyl-ThPP + Enzyme N6-(lipoyl)lysine <=> [Dihydrolipoyllysine-residue succinyltransferase] S-succinyldihydrolipoyllysine + Thiamin diphosphate (R03316, EC 1.2.4.2). Catalysed by 2-oxoglutarate dehydrogenase E1 component: L2BCAN2_00056. Alternatively: 2-Oxoglutarate + Enzyme N6-(lipoyl)lysine <=> [Dihydrolipoyllysine-residue succinyltransferase] S-succinyldihydrolipoyllysine + CO2 (R01700, EC 1.2.4.2). Catalysed by 2-oxoglutarate dehydrogenase E1 component: L2BCAN2_00056.
Step 2: [Dihydrolipoyllysine-residue succinyltransferase] S-succinyldihydrolipoyllysine => Succinyl-CoA + Enzyme N6-(dihydrolipoyl)lysine. Succinyl-CoA + Enzyme N6-(dihydrolipoyl)lysine <=> CoA + [Dihydrolipoyllysine-residue succinyltransferase] S-succinyldihydrolipoyllysine (R02570, EC 2.3.1.61). Catalysed by 2-oxoglutarate dehydrogenase E2 component (dihydrolipoamide succinyltransferase): L2BCAN2_00057, L2BCAN2_00415.
Step 3: Enzyme N6-(dihydrolipoyl)lysine <=> Enzyme N6-(lipoyl)lysine. Enzyme N6-(dihydrolipoyl)lysine + NAD+ <=> Enzyme N6-(lipoyl)lysine + NADH + H+ (R07618, EC 1.8.1.4). Catalysed by dihydrolipoyl dehydrogenase: L2BCAN2_00585.
Step 4: Succinyl-CoA <=> Succinate. ATP + Succinate + CoA <=> ADP + Orthophosphate + Succinyl-CoA (R00405, EC 6.2.1.5). Catalysed by succinyl-CoA synthetase alpha subunit: L2BCAN2_00874; succinyl-CoA synthetase beta subunit: L2BCAN2_00873.
Step 5: Succinate <=> Fumarate. Quinone + Succinate <=> Hydroquinone + Fumarate (R02164, EC 1.3.5.1). Catalysed by succinate dehydrogenase flavoprotein subunit: L2BCAN2_00620; succinate dehydrogenase iron-sulfur subunit: L2BCAN2_00619; succinate dehydrogenase cytochrome b subunit: L2BCAN2_00621.
Step 6: Fumarate <=> (S)-Malate. (S)-Malate <=> Fumarate + H2O (R01082, EC 4.2.1.2). Catalysed by fumarate hydratase, class II: L2BCAN2_00912.
Step 7: (S)-Malate <=> Oxaloacetate. (S)-Malate + NAD+ <=> Oxaloacetate + NADH + H+ (R00342, EC 1.1.1.37). Catalysed by malate dehydrogenase: L2BCAN2_00390.

## Reaction sequence 11 (genes listed for only part of it)
Step 1: Acetyl-CoA <=> Malonyl-CoA. ATP + Acetyl-CoA + HCO3- <=> ADP + Orthophosphate + Malonyl-CoA (R00742, EC 6.4.1.2). Catalysed by acetyl-CoA carboxylase, biotin carboxylase subunit: L2BCAN2_00126; acetyl-CoA carboxylase carboxyl transferase subunit alpha: L2BCAN2_00271; acetyl-CoA carboxylase carboxyl transferase subunit beta: L2BCAN2_00299; acetyl-CoA carboxylase biotin carboxyl carrier protein: L2BCAN2_00125.
Step 2: Malonyl-CoA <=> Malonyl-[acyl-carrier protein]. Malonyl-CoA + Acyl-carrier protein <=> CoA + Malonyl-[acyl-carrier protein] (R01626, EC 2.3.1.39). Catalysed by [acyl-carrier-protein] S-malonyltransferase: L2BCAN2_00244.
Step 3: From the substrate of step 1: Acetyl-CoA <=> Acetyl-[acyl-carrier protein]. Reaction R01624. No gene is listed for this step.
Step 4: Acetyl-[acyl-carrier protein] + Malonyl-[acyl-carrier protein] <=> Acetoacetyl-[acp]. Reaction R04355 (L2BCAN2_00817), as in step 1 of reaction sequence 1.
  Alternative to steps 3-4: Acetyl-CoA + Malonyl-[acyl-carrier protein] <=> Acetoacetyl-[acp]. Acetyl-CoA + Malonyl-[acyl-carrier protein] <=> Acetoacetyl-[acp] + CoA + CO2 (R10707, EC 2.3.1.180). Catalysed by 3-oxoacyl-[acyl-carrier-protein] synthase III: L2BCAN2_00245.

## Reaction sequence 12
Step 1: Phosphatidate <=> CDP-diacylglycerol. CTP + Phosphatidate <=> Diphosphate + CDP-diacylglycerol (R01799, EC 2.7.7.41). Catalysed by phosphatidate cytidylyltransferase: L2BCAN2_00471.
Step 2: CDP-diacylglycerol <=> Phosphatidylserine. CDP-diacylglycerol + L-Serine <=> CMP + Phosphatidylserine (R01800, EC 2.7.8.8). Catalysed by CDP-diacylglycerol---serine O-phosphatidyltransferase: L2BCAN2_00878.
Step 3: Phosphatidylserine <=> Phosphatidylethanolamine. Phosphatidylserine <=> Phosphatidylethanolamine + CO2 (R02055, EC 4.1.1.65). Catalysed by phosphatidylserine decarboxylase: L2BCAN2_00739.

## Reaction sequence 13 (genes listed for only part of it)
Step 1: D-Glucose 1-phosphate <=> UDP-glucose. Reaction R00289. No gene is listed for this step.
Step 2: UDP-glucose <=> Amylose. Reaction R00292. No gene is listed for this step.
Step 3: From the substrate of step 1: D-Glucose 1-phosphate <=> ADP-glucose. ATP + D-Glucose 1-phosphate <=> Diphosphate + ADP-glucose (R00948, EC 2.7.7.27). Catalysed by glucose-1-phosphate adenylyltransferase: L2BCAN2_00514.
Step 4: ADP-glucose <=> Amylose. ADP-glucose + Amylose <=> ADP + Amylose (R02421, EC 2.4.1.21). Catalysed by starch synthase: L2BCAN2_00845.
Step 5: Amylose <=> Starch (R02110, EC 2.4.1.18). Catalysed by 1,4-alpha-glucan branching enzyme: L2BCAN2_00925.

## Reaction sequence 14 (genes listed for only part of it)
Step 1: CO2 + D-Ribulose 1,5-bisphosphate <=> 3-Phospho-D-glycerate. Reaction R00024. No gene is listed for this step.
Step 2: 3-Phospho-D-glycerate <=> 3-Phospho-D-glyceroyl phosphate. Reaction R01512 (L2BCAN2_00733), as in step 3 of reaction sequence 8.
Step 3: 3-Phospho-D-glyceroyl phosphate <=> D-Glyceraldehyde 3-phosphate. Reaction R01061 (L2BCAN2_00532), as in step 2 of reaction sequence 8.
Step 4: D-Glyceraldehyde 3-phosphate <=> Glycerone phosphate. Reaction R01015 (L2BCAN2_00338), as in step 1 of reaction sequence 8.
Step 5: D-Glyceraldehyde 3-phosphate + Glycerone phosphate <=> D-Fructose 1,6-bisphosphate. D-Fructose 1,6-bisphosphate <=> Glycerone phosphate + D-Glyceraldehyde 3-phosphate (R01068, EC 4.1.2.13). Catalysed by fructose-bisphosphate aldolase, class I: L2BCAN2_00219.
Step 6: D-Fructose 1,6-bisphosphate <=> D-Fructose 6-phosphate. Reaction R00762. No gene is listed for this step.

Name of this pathway: Metabolic pathways - Chlamydia trachomatis L2b/Canada2
KEGG pathway ctln01100
Class: Pathway map
